Pathway: Valine, leucine and isoleucine degradation - Listeria monocytogenes NE dc2014
KEGG pathway lmok00280
Organism: Listeria monocytogenes NE dc2014 (Prokaryotes > Bacteria > Bacilli > Listeria)
The steps and any description are KEGG's general ones. This genome's genes are matched to them by orthology.
Class: Metabolism > Amino acid metabolism

Reactions:
  L-Leucine <=> 4-Methyl-2-oxopentanoate. L-Leucine + 2-Oxoglutarate <=> 4-Methyl-2-oxopentanoate + L-Glutamate (R01090, EC 2.6.1.42). Catalysed by branched-chain amino acid aminotransferase: CQ02_05110.
  4-Methyl-2-oxopentanoate + Thiamin diphosphate => 3-Methyl-1-hydroxybutyl-ThPP. 4-Methyl-2-oxopentanoate + Thiamin diphosphate <=> 3-Methyl-1-hydroxybutyl-ThPP + CO2 (R07601, EC 1.2.4.4). Catalysed by 2-oxoisovalerate dehydrogenase E1 component subunit alpha: CQ02_07050; 2-oxoisovalerate dehydrogenase E1 component subunit beta: CQ02_07055.
  3-Methyl-1-hydroxybutyl-ThPP + Enzyme N6-(lipoyl)lysine <=> [Dihydrolipoyllysine-residue (2-methylpropanoyl)transferase] S-(3-methylbutanoyl)dihydrolipoyllysine + Thiamin diphosphate (R07602, EC 1.2.4.4). Catalysed by 2-oxoisovalerate dehydrogenase E1 component subunit alpha: CQ02_07050; 2-oxoisovalerate dehydrogenase E1 component subunit beta: CQ02_07055.
  [Dihydrolipoyllysine-residue (2-methylpropanoyl)transferase] S-(3-methylbutanoyl)dihydrolipoyllysine => 3-Methylbutanoyl-CoA + Enzyme N6-(dihydrolipoyl)lysine. 3-Methylbutanoyl-CoA + Enzyme N6-(dihydrolipoyl)lysine <=> CoA + [Dihydrolipoyllysine-residue (2-methylpropanoyl)transferase] S-(3-methylbutanoyl)dihydrolipoyllysine (R04097, EC 2.3.1.168). Catalysed by 2-oxoisovalerate dehydrogenase E2 component (dihydrolipoyl transacylase): CQ02_07060.
  Enzyme N6-(dihydrolipoyl)lysine => Enzyme N6-(lipoyl)lysine. Enzyme N6-(dihydrolipoyl)lysine + NAD+ <=> Enzyme N6-(lipoyl)lysine + NADH + H+ (R07618, EC 1.8.1.4). Catalysed by dihydrolipoyl dehydrogenase: CQ02_07045.
  3-Methyl-2-oxobutanoic acid + Thiamin diphosphate => 2-Methyl-1-hydroxypropyl-ThPP. 3-Methyl-2-oxobutanoic acid + Thiamin diphosphate <=> 2-Methyl-1-hydroxypropyl-ThPP + CO2 (R07599, EC 1.2.4.4). Catalysed by 2-oxoisovalerate dehydrogenase E1 component subunit alpha: CQ02_07050; 2-oxoisovalerate dehydrogenase E1 component subunit beta: CQ02_07055.
  2-Methyl-1-hydroxypropyl-ThPP + Enzyme N6-(lipoyl)lysine <=> [Dihydrolipoyllysine-residue (2-methylpropanoyl)transferase] S-(2-methylpropanoyl)dihydrolipoyllysine + Thiamin diphosphate (R07600, EC 1.2.4.4). Catalysed by 2-oxoisovalerate dehydrogenase E1 component subunit alpha: CQ02_07050; 2-oxoisovalerate dehydrogenase E1 component subunit beta: CQ02_07055.
  (S)-3-Methyl-2-oxopentanoic acid + Thiamin diphosphate => 2-Methyl-1-hydroxybutyl-ThPP. (S)-3-Methyl-2-oxopentanoic acid + Thiamin diphosphate <=> 2-Methyl-1-hydroxybutyl-ThPP + CO2 (R07603, EC 1.2.4.4). Catalysed by 2-oxoisovalerate dehydrogenase E1 component subunit alpha: CQ02_07050; 2-oxoisovalerate dehydrogenase E1 component subunit beta: CQ02_07055.
  Enzyme N6-(lipoyl)lysine + 2-Methyl-1-hydroxybutyl-ThPP => [Dihydrolipoyllysine-residue (2-methylpropanoyl)transferase] S-(2-methylbutanoyl)dihydrolipoyllysine + Thiamin diphosphate. 2-Methyl-1-hydroxybutyl-ThPP + Enzyme N6-(lipoyl)lysine <=> [Dihydrolipoyllysine-residue (2-methylpropanoyl)transferase] S-(2-methylbutanoyl)dihydrolipoyllysine + Thiamin diphosphate (R07604, EC 1.2.4.4). Catalysed by 2-oxoisovalerate dehydrogenase E1 component subunit alpha: CQ02_07050; 2-oxoisovalerate dehydrogenase E1 component subunit beta: CQ02_07055.
  [Dihydrolipoyllysine-residue (2-methylpropanoyl)transferase] S-(2-methylbutanoyl)dihydrolipoyllysine => (S)-2-Methylbutanoyl-CoA + Enzyme N6-(dihydrolipoyl)lysine. (S)-2-Methylbutanoyl-CoA + Enzyme N6-(dihydrolipoyl)lysine <=> CoA + [Dihydrolipoyllysine-residue (2-methylpropanoyl)transferase] S-(2-methylbutanoyl)dihydrolipoyllysine (R03174, EC 2.3.1.168). Catalysed by 2-oxoisovalerate dehydrogenase E2 component (dihydrolipoyl transacylase): CQ02_07060.
  Acetyl-CoA <=> Acetoacetyl-CoA. 2 Acetyl-CoA <=> CoA + Acetoacetyl-CoA (R00238, EC 2.3.1.9). Catalysed by acetyl-CoA C-acetyltransferase: CQ02_07265.
  Acetyl-CoA + Acetoacetyl-CoA => (S)-3-Hydroxy-3-methylglutaryl-CoA. (S)-3-Hydroxy-3-methylglutaryl-CoA + CoA <=> Acetyl-CoA + H2O + Acetoacetyl-CoA (R01978, EC 2.3.3.10). Catalysed by hydroxymethylglutaryl-CoA synthase: CQ02_07270.
  [Dihydrolipoyllysine-residue (2-methylpropanoyl)transferase] S-(2-methylpropanoyl)dihydrolipoyllysine => 2-Methylpropanoyl-CoA + Enzyme N6-(dihydrolipoyl)lysine. 2-Methylpropanoyl-CoA + Enzyme N6-(dihydrolipoyl)lysine <=> CoA + [Dihydrolipoyllysine-residue (2-methylpropanoyl)transferase] S-(2-methylpropanoyl)dihydrolipoyllysine (R02662, EC 2.3.1.168). Catalysed by 2-oxoisovalerate dehydrogenase E2 component (dihydrolipoyl transacylase): CQ02_07060.
  (S)-3-Hydroxyisobutyrate <=> (S)-Methylmalonate semialdehyde. (S)-3-Hydroxyisobutyrate + NAD+ <=> (S)-Methylmalonate semialdehyde + NADH + H+ (R05066, EC 1.1.1.31). Catalysed by 3-hydroxyisobutyrate dehydrogenase: CQ02_05245.
  L-Valine <=> 3-Methyl-2-oxobutanoic acid. L-Valine + 2-Oxoglutarate <=> 3-Methyl-2-oxobutanoic acid + L-Glutamate (R01214, EC 2.6.1.42). Catalysed by branched-chain amino acid aminotransferase: CQ02_05110.
  2-Methyl-3-oxopropanoate => Propanoyl-CoA. 2-Methyl-3-oxopropanoate + CoA + NAD+ <=> Propanoyl-CoA + CO2 + NADH + H+ (R00922, EC 1.2.1.27). Catalysed by malonate-semialdehyde dehydrogenase (acetylating) / methylmalonate-semialdehyde dehydrogenase: CQ02_02055.
  L-Isoleucine <=> (S)-3-Methyl-2-oxopentanoic acid. L-Isoleucine + 2-Oxoglutarate <=> (S)-3-Methyl-2-oxopentanoic acid + L-Glutamate (R02199, EC 2.6.1.42). Catalysed by branched-chain amino acid aminotransferase: CQ02_05110.

Compounds on the reference map, across all species:
Acetyl-CoA; Thiamin diphosphate; Succinyl-CoA; Propanoyl-CoA; L-Leucine; 3-Methyl-2-oxobutanoic acid; Acetoacetate; L-Valine; 4-Methyl-2-oxopentanoate; Acetoacetyl-CoA; 2-Methyl-3-oxopropanoate; (S)-3-Hydroxy-3-methylglutaryl-CoA; L-Isoleucine; 2-Methylpropanoyl-CoA; (S)-3-Methyl-2-oxopentanoic acid; (S)-Methylmalonyl-CoA; (R)-3-Amino-2-methylpropanoate; (R)-Methylmalonyl-CoA; Methylmalonate; 3-Methylbutanoyl-CoA; 3-Methylcrotonyl-CoA; 3-Methylglutaconyl-CoA; L-3-Aminoisobutanoate; 2-Methylacetoacetyl-CoA; 2-Methylbut-2-enoyl-CoA; 2-Methylprop-2-enoyl-CoA; (2S,3S)-3-Hydroxy-2-methylbutanoyl-CoA; Branched chain fatty acid; 3-Hydroxyisovaleryl-CoA; (S)-3-Hydroxyisobutyryl-CoA; (S)-3-Hydroxyisobutyrate; (S)-Methylmalonate semialdehyde; Enzyme N6-(lipoyl)lysine; Enzyme N6-(dihydrolipoyl)lysine; 3-Methyl-1-hydroxybutyl-ThPP; [Dihydrolipoyllysine-residue (2-methylpropanoyl)transferase] S-(3-methylbutanoyl)dihydrolipoyllysine; 2-Methyl-1-hydroxypropyl-ThPP; [Dihydrolipoyllysine-residue (2-methylpropanoyl)transferase] S-(2-methylpropanoyl)dihydrolipoyllysine; 2-Methyl-1-hydroxybutyl-ThPP; [Dihydrolipoyllysine-residue (2-methylpropanoyl)transferase] S-(2-methylbutanoyl)dihydrolipoyllysine; (S)-2-Methylbutanoyl-CoA; 3-Hydroxyisovalerate

Related pathways:
  Citrate cycle (TCA cycle); Pyrimidine metabolism; Valine, leucine and isoleucine biosynthesis; Propanoate metabolism; Terpenoid backbone biosynthesis
